Pathway: Sulfur cycle - Thermomonospora curvata
KEGG pathway tcu01320
Organism: Thermomonospora curvata (Prokaryotes > Bacteria > Actinomycetota > Thermomonospora)
Projected from a reference pathway through KEGG orthologs, so not all of it need apply to this organism.
Class: Pathway map

Assimilatory sulfate reduction, sulfate => H2S (module M00176, partly present)
1. Sulfate => Adenylyl sulfate. ATP + Sulfate <=> Diphosphate + Adenylyl sulfate (R00529, EC 2.7.7.4). Catalysed by sulfate adenylyltransferase subunit 1: Tcur_1004; sulfate adenylyltransferase subunit 2: Tcur_1003; sulfate adenylyltransferase: Tcur_1021.
2. Adenylyl sulfate => 3'-Phosphoadenylyl sulfate. Reaction R00509. No gene is listed for this step.
3. 3'-Phosphoadenylyl sulfate => Sulfite. Thioredoxin + 3'-Phosphoadenylyl sulfate <=> Thioredoxin disulfide + Sulfite + Adenosine 3',5'-bisphosphate (R02021, EC 1.8.4.8). Catalysed by phosphoadenosine phosphosulfate reductase: Tcur_1786.
4. Sulfite => Hydrogen sulfide. Hydrogen sulfide + 6 Oxidized ferredoxin + 3 H2O <=> Sulfite + 6 Reduced ferredoxin + 6 H+ (R00859, EC 1.8.7.1). Catalysed by sulfite reductase (ferredoxin): Tcur_1788.

Further reactions
- Hydrogen sulfide => L-Cysteine. O-Acetyl-L-serine + Hydrogen sulfide <=> L-Cysteine + Acetate (R00897, EC 2.5.1.47). Catalysed by cysteine synthase: Tcur_4925.

Other genes on the map
- Tcur_0502: hypothetical protein [K16937; EC 1.8.5.2]
